One subsystem of output (mishakula-group/BioEMMA_article), a genome-scale metabolic model of an organism or community that the file does not name: 8 reactions and 16 genes.

reaction | equation | compartment | EC | gene rule | PMID
Ethanol:NADP+ oxidoreductase | NADP + Ethanol <=> H+ + NADPH + Acetaldehyde | cytosol | 1.1.1.2 | BJKHBEAE_00207 or BJKHBEAE_00851 or BJKHBEAE_01254 or BJKHBEAE_01515 or BJKHBEAE_02770 or BJKHBEAE_02963 or BJKHBEAE_03340 or BJKHBEAE_03497 or BJKHBEAE_03505 or BJKHBEAE_03506 or BJKHBEAE_03808 | -
Glycerol:NADP+ oxidoreductase | NADP + Glycerol <=> H+ + NADPH + D-Glyceraldehyde | cytosol | 1.1.1.21 | BJKHBEAE_00207 or BJKHBEAE_00851 or BJKHBEAE_01254 or BJKHBEAE_01515 or BJKHBEAE_02485 or BJKHBEAE_02770 or BJKHBEAE_02963 or BJKHBEAE_03340 or BJKHBEAE_03497 or BJKHBEAE_03505 or BJKHBEAE_03506 or BJKHBEAE_03808 | -
2-dehydro-3-deoxy-L-pentonate glycolaldehyde-lyase (pyruvate-forming) | 2-Dehydro-3-deoxy-L-pentonate <=> Pyruvate + Glycolaldehyde | cytosol | 4.1.2.28 | BJKHBEAE_02199 or BJKHBEAE_04281 | -
2-dehydro-3-deoxy-D-pentonate glycolaldehyde-lyase (pyruvate-forming) | 2-Dehydro-3-deoxy-D-xylonate <=> Pyruvate + Glycolaldehyde | cytosol | 4.1.2.28 | BJKHBEAE_02199 or BJKHBEAE_04281 | -
(R)-Mevalonate:NADP+ oxidoreductase | NADPH + Mevaldate => NADP + Mevalonic acid | cytosol | 1.1.1.2 | BJKHBEAE_00207 or BJKHBEAE_00851 or BJKHBEAE_01254 or BJKHBEAE_01515 or BJKHBEAE_02770 or BJKHBEAE_02963 or BJKHBEAE_03340 or BJKHBEAE_03497 or BJKHBEAE_03505 or BJKHBEAE_03506 or BJKHBEAE_03808 | -
D-Xylonate hydro-lyase | D-Xylonate => H2O + 2-Dehydro-3-deoxy-D-xylonate | cytosol | 4.2.1.82 | BJKHBEAE_02198 or BJKHBEAE_04280 | -
indole-3-ethanol:NADP+ oxidoreductase | NADP + Tryptophol <=> H+ + NADPH + Indoleacetaldehyde | cytosol | 1.1.1.2 | BJKHBEAE_00207 or BJKHBEAE_00851 or BJKHBEAE_01254 or BJKHBEAE_01515 or BJKHBEAE_02770 or BJKHBEAE_02963 or BJKHBEAE_03340 or BJKHBEAE_03497 or BJKHBEAE_03505 or BJKHBEAE_03506 or BJKHBEAE_03808 | -
6-Hydroxyhexanoate:NADP+ oxidoreductase | NADP + 6-Hydroxyhexanoate <=> H+ + NADPH + 6-Oxohexanoate | cytosol | 1.1.1.2 | BJKHBEAE_00207 or BJKHBEAE_00851 or BJKHBEAE_01254 or BJKHBEAE_01515 or BJKHBEAE_02770 or BJKHBEAE_02963 or BJKHBEAE_03340 or BJKHBEAE_03497 or BJKHBEAE_03505 or BJKHBEAE_03506 or BJKHBEAE_03808 | -

Subsystem: ethylene glycol biosynthesis (engineered)